# Cardiolipin Biosynthesis CL(20:2(11Z,14Z)/16:0/18:0/18:2(9Z,12Z)) (SMP0220657)

Organism: Homo sapiens
Category: Metabolite Pathway / Metabolic

## Reactions among these elements
1. Dihydroxyacetone phosphate + NADH => Glycerol 3-phosphate + NAD; catalyst: Glycerol-3-phosphate dehydrogenase [NAD(+)], cytoplasmic (GPD1)
2. Eicosadienoyl-CoA + Glycerol 3-phosphate => Coenzyme A + LysoPA(20:2(11Z,14Z)/0:0); catalyst: Glycerol-3-phosphate acyltransferase (GPAM)

## Proteins
Glycerol-3-phosphate dehydrogenase [NAD(+)], cytoplasmic (GPD1, P21695); 1-Acyl-sn-glycerol-3-phosphate acyltransferase epsilon (AGPAT5, Q9NUQ2); Phosphatidate cytidylyltransferase 2 (CDS2, O95674); CDP-diacylglycerol--glycerol-3-phosphate 3-phosphatidyltransferase, mitochondrial (PGS1, Q32NB8); Phosphatidylglycerophosphatase and protein-tyrosine phosphatase 1 (PTPMT1, Q8WUK0); Cardiolipin synthase (CRLS1, Q9UJA2); Glycerol-3-phosphate acyltransferase

## Genes in the diagram
GPAM

## Metabolites
CDP-DG(18:0/18:2(9Z,12Z)); Coenzyme A; Cytidine monophosphate; Cytidine triphosphate; Dihydroxyacetone phosphate; Eicosadienoyl-CoA; Glycerol 3-phosphate; Hydrogen Ion; LysoPA(20:2(11Z,14Z)/0:0); NAD; NADH; PA(20:2(11Z,14Z)/16:0); PG(16:0/16:0); Phosphate; Pyrophosphate; Water

## Description
Cardiolipin (CL) is an important component of the inner mitochondrial membrane where it constitutes about 20% of the total lipid composition. It is essential for the optimal function of numerous enzymes that are involved in mitochondrial energy metabolism (Wikipedia). Cardiolipin biosynthesis occurs mainly in the mitochondria, but there also exists an alternative synthesis route for CDP-diacylglycerol that takes place in the endoplasmic reticulum. This second route may supplement this pathway. All membrane-localized enzymes are coloured dark green in the image. First, dihydroxyacetone phosphate (or glycerone phosphate) from glycolysis is used by the cytosolic enzyme glycerol-3-phosphate dehydrogenase [NAD(+)] to synthesize sn-glycerol 3-phosphate. Second, the mitochondrial outer membrane enzyme glycerol-3-phosphate acyltransferase esterifies an acyl-group to the sn-1 position of sn-glycerol 3-phosphate to form 1-acyl-sn-glycerol 3-phosphate (lysophosphatidic acid or LPA). Third, the enzyme 1-acyl-sn-glycerol-3-phosphate acyltransferase converts LPA into phosphatidic acid (PA or 1,2-diacyl-sn-glycerol 3-phosphate) by esterifying an acyl-group to the sn-2 position of the glycerol backbone. PA is then transferred to the inner mitochondrial membrane to continue cardiolipin synthesis. Fourth, magnesium-dependent phosphatidate cytidylyltransferase catalyzes the conversion of PA into CDP-diacylglycerol. Fifth, CDP-diacylglycerol--glycerol-3-phosphate 3-phosphatidyltransferase synthesizes phosphatidylglycerophosphate (PGP). Sixth, phosphatidylglycerophosphatase and protein-tyrosine phosphatase dephosphorylates PGP to form phosphatidylglycerol (PG). Last, cardiolipin synthase catalyzes the synthesis of cardiolipin by transferring a phosphatidyl group from a second CDP-diacylglycerol to PG. It requires a divalent metal cation cofactor.

## References
PMID 16678169, PMID 21173190, PMID 22409430, PMID 18238778, PMID 16460752, PMID 24549054, PMID 7772607, PMID 14702039, PMID 17974005